iGbb08 (igorshribeiro/dissertacao-ufma): Vitamins and Cofactor Biosynthesis
Organism: an organism or community that the file does not name
3 reactions and 3 genes.
The model file names no subsystems; reactions are grouped by the subsystem or pathway that their identifiers have in BiGG, VMH, KEGG or MetaCyc, so a group may be only a fragment of its pathway.

reaction | equation | compartment | EC | gene rule | PMID
Oxygen Independent coproporphyrinogen-III oxidase | 2 S-Adenosyl-L-methionine + Coproporphyrinogen III + 2 Nicotinamide adenine dinucleotide phosphate - reduced + 2 Ferredoxin (oxidized form 4:2) => 2 CO2 + 2 5'-Deoxyadenosine + 2 H+ + 2 L-Methionine + 2 Nicotinamide adenine dinucleotide phosphate + Protoporphyrinogen IX + 2 Ferredoxin (reduced form 4:2) | cytosol | - | MBL1211659_1 | -
5,10-methylenetetrahydrofolate reductase (FADH2) | Flavin adenine dinucleotide reduced + H+ + 5,10-Methylenetetrahydrofolate => 5-Methyltetrahydrofolate + Flavin adenine dinucleotide oxidized | cytosol | 1.7.99.5 | MBL1208471_1 | -
Phosphopantothenate-cysteine ligase | D-4'-Phosphopantothenate + CTP + L-Cysteine => N-((R)-4-Phosphopantothenoyl)-L-cysteine + CDP + H+ + Phosphate | cytosol | 6.3.2.5 | MBL1209160_1 | -

Genes: MBL1211659_1, MBL1208471_1, MBL1209160_1